AGORA2 Sarcina nov ERR2221229: Tetrahydrobiopterin metabolism
Organism: Sarcina nov ERR2221229
3 reactions and 2 genes.

1. 6, 7-Dihydropteridine Reductase (DHPR), EC 1.5.1.34
   6,7-dihydrobiopterin + H+ + NADH => NAD+ + 5,6,7,8-tetrahydrobiopterin  (cytosol)
   Genes: ERR2221229.contigs.RAST.CDS.618

2. GTP Cyclohydrolase I (GTPCI), EC 3.5.4.16
   GTP + H2O => 7,8-dihydroneopterin 3-triphosphate(4-) + Formate + H+  (cytosol)
   Genes: ERR2221229.contigs.RAST.CDS.1981

3. NADPH:6, 7-Dihydropteridine Oxidoreductase Ec:1.5.1.34 (r0398)
   6,7-dihydrobiopterin + H+ + NADPH => NADP+ + 5,6,7,8-tetrahydrobiopterin  (cytosol)
   Genes: ERR2221229.contigs.RAST.CDS.618